Starch and sucrose metabolism in Homo sapiens
Subsystem of blankName (saracardoso/Metabolic_Models), a genome-scale metabolic model of Homo sapiens. It holds 38 reactions and 31 genes.

1. MAR04122, EC 1.1.1.22
   H2O + 2 NAD+ + UDP-glucose → 3 H+ + 2 NADH + UDP-glucuronate  (cytosol)
   Genes: UGDH
   Evidence: PMID 9737970, 9850599

2. MAR04837, EC 3.2.1.28
   H2O + trehalose → 2 glucose  (extracellular)
   Genes: TREH or PGGHG
   Evidence: PMID 5125320, 8222277, 8773341, 9427547 Closed in the default model.

3. MAR09727, EC 2.4.1.11
   UDP-glucose → H+ + UDP + glycogen  (cytosol)
   Genes: GYS1 or GYS2 or PPP1R3C or PPP1R3B Closed in the default model.

4. MAR08568, EC 3.2.1.1
   H2O + maltodecaose → fructose + maltononaose  (cytosol)
   Genes: LYZL1 or AMY1B or AMY1C or AMY1A or AMY2B or AMY2A Closed in the default model.

5. MAR08570, EC 3.2.1.1
   2 H2O + maltononaose → 2 fructose + maltoheptaose  (cytosol)
   Genes: LYZL1 or AMY1B or AMY1C or AMY1A or AMY2B or AMY2A Closed in the default model.

6. MAR08572, EC 3.2.1.1
   H2O + maltoheptaose → fructose + maltohexaose  (cytosol)
   Genes: LYZL1 or AMY1B or AMY1C or AMY1A or AMY2B or AMY2A Closed in the default model.

7. MAR08574, EC 3.2.1.1
   H2O + maltohexaose → fructose + maltopentaose  (cytosol)
   Genes: LYZL1 or AMY1B or AMY1C or AMY1A or AMY2B or AMY2A Closed in the default model.

8. MAR08576, EC 3.2.1.1
   H2O + maltopentaose → fructose + maltotetraose  (cytosol)
   Genes: LYZL1 or AMY1B or AMY1C or AMY1A or AMY2B or AMY2A Closed in the default model.

9. MAR08578, EC 3.2.1.1
   H2O + maltotetraose → fructose + maltotriose  (cytosol)
   Genes: LYZL1 or AMY1B or AMY1C or AMY1A or AMY2B or AMY2A

10. MAR08591, EC 3.2.1.20
   H2O + maltotriose → glucose + maltose  (cytosol)
   Genes: GANC or MGAM Closed in the default model.

11. MAR08582, EC 3.2.1.1
   H2O + maltose → 2 fructose  (cytosol)
   Genes: LYZL1 or AMY1B or AMY1C or AMY1A or AMY2B or AMY2A Closed in the default model.

12. MAR08587, EC 3.2.1.20
   H2O + maltose → 2 glucose  (cytosol)
   Genes: GANC or MGAM Closed in the default model.

13. MAR08580, EC 3.2.1.1
   H2O + maltotriose → fructose + maltose  (cytosol)
   Genes: LYZL1 or AMY1B or AMY1C or AMY1A or AMY2B or AMY2A Closed in the default model.

14. MAR08569, EC 3.2.1.1
   H2O + maltodecaose → glucose + maltononaose  (extracellular)
   Genes: LYZL1 or AMY1B or AMY1C or AMY1A or AMY2B or AMY2A Closed in the default model.

15. MAR08571, EC 3.2.1.1
   2 H2O + maltononaose → 2 glucose + maltoheptaose  (extracellular)
   Genes: LYZL1 or AMY1B or AMY1C or AMY1A or AMY2B or AMY2A Closed in the default model.

16. MAR08573, EC 3.2.1.1
   H2O + maltoheptaose → glucose + maltohexaose  (extracellular)
   Genes: LYZL1 or AMY1B or AMY1C or AMY1A or AMY2B or AMY2A Closed in the default model.

17. MAR08575, EC 3.2.1.1
   H2O + maltohexaose → glucose + maltopentaose  (extracellular)
   Genes: LYZL1 or AMY1B or AMY1C or AMY1A or AMY2B or AMY2A Closed in the default model.

18. MAR08577, EC 3.2.1.1
   H2O + maltopentaose → glucose + maltotetraose  (extracellular)
   Genes: LYZL1 or AMY1B or AMY1C or AMY1A or AMY2B or AMY2A Closed in the default model.

19. MAR08579, EC 3.2.1.1
   H2O + maltotetraose → glucose + maltotriose  (extracellular)
   Genes: LYZL1 or AMY1B or AMY1C or AMY1A or AMY2B or AMY2A Closed in the default model.

20. MAR08581, EC 3.2.1.1
   H2O + maltotriose → glucose + maltose  (extracellular)
   Genes: LYZL1 or AMY1B or AMY1C or AMY1A or AMY2B or AMY2A Closed in the default model.

21. MAR03989, EC 3.2.1.20
   H2O + maltose → 2 glucose  (extracellular)
   Genes: CAPN3 or GAA or GANC or MGAM
   Evidence: PMID 1885588, 2141837, 3128290, 6362728, 7358666

22. MAR08592, EC 3.2.1.20
   H2O + maltotriose → glucose + maltose  (lysosome)
   Genes: GAA

23. MAR08589, EC 3.2.1.20
   H2O + maltose → 2 glucose  (lysosome)
   Genes: GAA

24. MAR08583, EC 3.2.1.3
   8 H2O + starch structure 1 → 8 glucose + starch structure 2  (extracellular)
   Genes: MGAM Closed in the default model.

25. MAR08584, EC 3.2.1.10
   H2O + starch structure 2 → glucose + maltose  (extracellular)
   Genes: SI Closed in the default model.

26. Alpha-Amylase, Extracellular (Glygn2 -> Glygn4) (MAR00072), EC 3.2.1.1
   8 H2O + glycogenin G4G7 → 8 glucose + Glycogen, Structure 4 (Glycogenin-1,6-{2[1,4-Glc], [1,4-Glc]})  (extracellular)
   Genes: (SLC7A9 and SLC3A1) or SLC3A2 or AMY1B or AMY1C or AMY1A or AMY2B or AMY2A Closed in the default model.

27. Oligo-1, 6-Glucosidase (Glygn4 -> Glygn5), Extracellular (MAR01560), EC 3.2.1.10
   H2O + Glycogen, Structure 4 (Glycogenin-1,6-{2[1,4-Glc], [1,4-Glc]}) → glucose + Glycogen, Structure 5 (Glycogenin-2[1,4-Glc])  (extracellular)
   Genes: SI Closed in the default model.

28. Alpha, Alpha-Trehalase (MAR01812), EC 3.2.1.28
   H2O + trehalose → 2 glucose  (cytosol)
   Genes: TREH or PGGHG Closed in the default model.

29. UDPglucose Pyrophosphohydrolase (MAR02021), EC 3.6.1.45
   H2O + UDP-glucose → 2 H+ + UMP + glucose-1-phosphate  (extracellular)
   Genes: ENPP3 or ENPP1
   Evidence: PMID 11579996, 11946484, 12429023, 12846830, 1315502, 2822037, 2848456, 3001038, 4403504, 7532398, 7860751, 8001561

30. MAR05395, EC 2.4.1.186
   glycogenin + 8 UDP-glucose → glycogenin G8 + 8 H+ + 8 UDP  (cytosol)
   Genes: GYG2 or GYG1
   Evidence: PMID 12133002, 4475632, 5810070

31. MAR05396, EC 2.4.1.11
   glycogenin G8 + 3 UDP-glucose → glycogenin G11 + 3 H+ + 3 UDP  (cytosol)
   Genes: GYG2 or GYS1 or GYS2 or GYG1
   Evidence: PMID 12133002, 4475632, 5810070

32. MAR05397, EC 2.4.1.18
   glycogenin G11 → glycogenin G4G7  (cytosol)
   Genes: GBE1
   Evidence: PMID 12133002, 4475632, 5810070

33. MAR05398, EC 2.4.1.1
   glycogenin G4G7 + 3 Pi → 3 glucose-1-phosphate + glycogenin G4G4  (cytosol)
   Genes: PYGM or PYGL or PYGB
   Evidence: PMID 12133002, 4475632, 5810070

34. MAR08585, EC 2.7.1.106
   1,3-bisphospho-D-glycerate + glucose-1-phosphate → 3-phospho-D-glycerate + glucose-1,6-bisphosphate  (cytosol)
   Genes: PGM2L1

35. MAR05399, EC 2.4.1.25
   glycogenin G4G4 → glycogenin G7G1  (cytosol)
   Genes: AGL
   Evidence: PMID 12133002, 4475632, 5810070 Closed in the default model.

36. MAR05400, EC 3.2.1.33
   glycogenin G7G1 + H2O → glucose + glycogenin G7  (cytosol)
   Genes: AGL
   Evidence: PMID 12133002, 4475632, 5810070 Closed in the default model.

37. MAR05401, EC 2.4.1.1
   glycogenin G7 + 7 Pi → 7 glucose-1-phosphate + glycogenin  (cytosol)
   Genes: PYGM or PYGL or PYGB
   Evidence: PMID 12133002, 4475632, 5810070

38. Glycogen Debranching Enzyme (MAR01380), EC 3.2.1.33
   glycogenin G4G4 + H2O → glucose + glycogenin G7  (cytosol)
   Genes: AGL
   Evidence: PMID 1374391